A KEGG organism pathway
Organism: Shewanella baltica OS185 (Prokaryotes > Bacteria > other Gammaproteobacteria > Shewanella)
Derived from the reference map by orthology, which does not show that the pathway is active here.

## Reactions
  sn-Glycerol 3-phosphate => 1-Acyl-sn-glycerol 3-phosphate. sn-Glycerol 3-phosphate + Acyl-CoA <=> 1-Acyl-sn-glycerol 3-phosphate + CoA (R00851, EC 2.3.1.15). Catalysed by glycerol-3-phosphate O-acyltransferase: Shew185_4177.
  1-Acyl-sn-glycerol 3-phosphate => Phosphatidate. Phosphatidate + CoA <=> 1-Acyl-sn-glycerol 3-phosphate + Acyl-CoA (R02241, EC 2.3.1.51). Catalysed by 1-acyl-sn-glycerol-3-phosphate acyltransferase: Shew185_3796.
  Glycerol => sn-Glycerol 3-phosphate. ATP + Glycerol <=> ADP + sn-Glycerol 3-phosphate (R00847, EC 2.7.1.30). Catalysed by glycerol kinase: Shew185_0390.
  Acyl phosphate + sn-Glycerol 3-phosphate => 1-Acyl-sn-glycerol 3-phosphate. Acyl phosphate + sn-Glycerol 3-phosphate <=> 1-Acyl-sn-glycerol 3-phosphate + Orthophosphate (R12241, EC 2.3.1.275). Catalysed by acyl phosphate:glycerol-3-phosphate acyltransferase: Shew185_1193.
  1,2-Diacyl-sn-glycerol => Phosphatidate. ATP + 1,2-Diacyl-sn-glycerol <=> ADP + Phosphatidate (R02240, EC 2.7.1.107). Catalysed by diacylglycerol kinase (ATP): Shew185_1837.
  Glycerol <=> Glycerone. Glycerol + NAD+ <=> Glycerone + NADH + H+ (R01034, EC 1.1.1.6). Catalysed by glycerol dehydrogenase: Shew185_0985.
  D-Glycerate => 2-Phospho-D-glycerate. D-Glycerate + ATP <=> 2-Phospho-D-glycerate + ADP (R08572, EC 2.7.1.165). Catalysed by glycerate 2-kinase: Shew185_1570.
  Acyl-[acyl-carrier protein] => Acyl phosphate. Acyl-[acyl-carrier protein] + Orthophosphate <=> Acyl phosphate + Acyl-carrier protein (R12240, EC 2.3.1.274). Catalysed by phosphate acyltransferase: Shew185_1713.

The pathway described above: Glycerolipid metabolism - Shewanella baltica OS185
KEGG pathway sbm00561
Class: Metabolism > Lipid metabolism
